dTDP-alpha-D-mycaminose biosynthesis in Lactiplantibacillus plantarum WCFS1
Subsystem of LPL_RA11 (Devlin-Moyer/macaw), a genome-scale metabolic model of Lactiplantibacillus plantarum WCFS1. It holds 3 reactions and 3 genes.

- 2-oxoglutarate + dTDP-3-amino-3,6-dideoxy-alpha-D-glucopyranose <-> dTDP-3-dehydro-6-deoxy-alpha-D-glucopyranose + L-glutamate in the system. dTDP-3-amino-3,6-dideoxy-alpha-D-glucopyranose transaminase (EC 2.6.1.89), encoded by lp_0486.
- alpha-D-glucopyranose 1-phosphate + H+ + dTTP <-> dTDP-alpha-D-glucose + diphosphate in the system. glucose-1-phosphate thymidylyltransferase;dTDP-glucose pyrophosphorylase (EC 2.7.7.24), encoded by lp_1186.
- dTDP-alpha-D-glucose -> dTDP-4-dehydro-6-deoxy-alpha-D-glucopyranose + H2O in the system. dTDP-glucose 4,6-dehydratase;dTDP-glucose-4,6-dehydratase;dTDP-D-glucose 4,6-dehydratase (EC 4.2.1.46), encoded by lp_1189.